Lysine metabolism in an organism or community that the file does not name
Subsystem of Skeletal Muscle ['T1(81439)'] (ACabbia/tissueModels-distance), a genome-scale metabolic model of an organism or community that the file does not name. It holds 6 reactions and 6 genes.
The model file names no subsystems; reactions are grouped by the subsystem or pathway that their identifiers have in BiGG, VMH, KEGG or MetaCyc, so a group may be only a fragment of its pathway.

reaction | equation | compartment | EC | gene rule | PMID
2-Oxoadipate:lipoamde 2-oxidoreductase(decarboxylating and acceptor-succinylating) (mitochondria) | 2-oxoadipate(2-) + coenzyme A(4-) + NAD(1-) → CO2 + glutaryl-CoA(5-) + NADH(2-) | mitochondrion | 1.2.1.52, 1.2.4.2, 1.8.1.4 | HGNC:21350 and HGNC:2898 and HGNC:2911 and HGNC:8124 | -
N6-(L-1,3-Dicarboxypropyl)-L-lysine:NAD+ oxidoreductase; N6-(L-1,3-Dicarboxypropyl)-L-lysine:NAD+ oxidoreductase (L-glutamate-forming) Lysine degradation EC:1.5.1.9 | H2O + NAD(1-) + L-saccharopinate(1-) ⇌ L-allysine + L-glutamate(1-) + H+ + NADH(2-) | mitochondrion | 1.5.1.9 | HGNC:17366 | -
L-aminoadipate-semialdehyde dehydrogenase (NADH), mitochondrial | L-allysine + H2O + NAD(1-) → L-2-aminoadipate(1-) + 2 H+ + NADH(2-) | mitochondrion | 1.2.1.31 | - | -
L-2-Aminoadipate:2-oxoglutarate aminotransferase Lysine biosynthesis / Lysine degradation EC:2.6.1.39 | L-2-aminoadipate(1-) + 2-oxoglutarate(2-) ⇌ 2-oxoadipate(2-) + L-glutamate(1-) | mitochondrion | 2.6.1.39 | HGNC:17929 | -
saccharopine dehydrogenase (NADP, L-lysine forming), mitochondrial | 2-oxoglutarate(2-) + H+ + L-lysinium(1+) + NADPH(4-) → H2O + NADP(3-) + L-saccharopinate(1-) | mitochondrion | 1.5.1.8 | HGNC:17366 | -
saccharopine dehydrogenase (NAD, L-glutamate forming), mitochondrial | H2O + NADP(3-) + L-saccharopinate(1-) → L-allysine + L-glutamate(1-) + H+ + NADPH(4-) | mitochondrion | 1.5.1.10, 1.5.1.9 | HGNC:17366 | -

Genes: HGNC:21350, HGNC:2898, HGNC:2911, HGNC:8124, HGNC:17366, HGNC:17929